A KEGG organism pathway
Organism: Escherichia coli O81 ED1a (commensal) (Prokaryotes > Bacteria > Enterobacteria > Escherichia)
The steps and any description are KEGG's general ones. This genome's genes are matched to them by orthology.

[Reaction sequence 1]
Step 1: L-Glutamate => L-Glutamyl-tRNA(Glu). tRNA(Glu) + L-Glutamate + ATP <=> L-Glutamyl-tRNA(Glu) + Diphosphate + AMP (R05578, EC 6.1.1.17). Catalysed by glutamyl-tRNA synthetase: gltX (ECED1_2847).
Step 2: L-Glutamyl-tRNA(Glu) => (S)-4-Amino-5-oxopentanoate. L-Glutamyl-tRNA(Glu) + NADPH + H+ <=> (S)-4-Amino-5-oxopentanoate + tRNA(Glu) + NADP+ (R04109, EC 1.2.1.70). Catalysed by glutamyl-tRNA reductase: hemA (ECED1_1358).
Step 3: (S)-4-Amino-5-oxopentanoate => 5-Aminolevulinate. 5-Aminolevulinate <=> (S)-4-Amino-5-oxopentanoate (R02272, EC 5.4.3.8). Catalysed by glutamate-1-semialdehyde 2,1-aminomutase: hemL (ECED1_0160).
Step 4: 5-Aminolevulinate => Porphobilinogen. 2 5-Aminolevulinate <=> Porphobilinogen + 2 H2O (R00036, EC 4.2.1.24). Catalysed by porphobilinogen synthase: hemB (ECED1_0396).
Step 5: Porphobilinogen => Hydroxymethylbilane. 4 Porphobilinogen + H2O <=> Hydroxymethylbilane + 4 Ammonia (R00084, EC 2.5.1.61). Catalysed by hydroxymethylbilane synthase: hemC (ECED1_4490).
Step 6: Hydroxymethylbilane => Uroporphyrinogen III. Hydroxymethylbilane <=> Uroporphyrinogen III + H2O (R03165, EC 4.2.1.75). Catalysed by uroporphyrinogen-III synthase: hemD (ECED1_4489).
Step 7: Uroporphyrinogen III => Coproporphyrinogen III. Uroporphyrinogen III <=> Coproporphyrinogen III + 4 CO2 (R03197, EC 4.1.1.37). Catalysed by uroporphyrinogen decarboxylase: hemE (ECED1_4704).
Step 8: Coproporphyrinogen III => Protoporphyrinogen IX. Coproporphyrinogen III + Oxygen <=> Protoporphyrinogen IX + 2 CO2 + 2 H2O (R03220, EC 1.3.3.3). Catalysed by coproporphyrinogen III oxidase: hemF (ECED1_2878). Alternatively: Coproporphyrinogen III + 2 S-Adenosyl-L-methionine <=> Protoporphyrinogen IX + 2 CO2 + 2 L-Methionine + 2 5'-Deoxyadenosine (R06895, EC 1.3.98.3). Catalysed by oxygen-independent coproporphyrinogen III oxidase: hemN (ECED1_4567).
Step 9: Protoporphyrinogen IX => Protoporphyrin. Protoporphyrinogen IX + 3 Quinone <=> Protoporphyrin + 3 Hydroquinone (R09489, EC 1.3.5.3). Catalysed by menaquinone-dependent protoporphyrinogen oxidase: hemG (ECED1_4552).
Step 10: Protoporphyrin => Heme. Protoporphyrin + Fe2+ <=> Heme + 2 H+ (R00310, EC 4.98.1.1). Catalysed by protoporphyrin/coproporphyrin ferrochelatase: hemH (ECED1_0498).

[Reaction sequence 2]
Step 1: L-Glutamyl-tRNA(Glu) => (S)-4-Amino-5-oxopentanoate. Reaction R04109 (hemA), as in step 2 of reaction sequence 1.
Step 2: (S)-4-Amino-5-oxopentanoate => 5-Aminolevulinate. Reaction R02272 (hemL), as in step 3 of reaction sequence 1.
Step 3: 5-Aminolevulinate => Porphobilinogen. Reaction R00036 (hemB), as in step 4 of reaction sequence 1.
Step 4: Porphobilinogen => Hydroxymethylbilane. Reaction R00084 (hemC), as in step 5 of reaction sequence 1.
Step 5: Hydroxymethylbilane => Uroporphyrinogen III. Reaction R03165 (hemD), as in step 6 of reaction sequence 1.
Step 6: Uroporphyrinogen III => Precorrin 2. 2 S-Adenosyl-L-methionine + Uroporphyrinogen III <=> 2 S-Adenosyl-L-homocysteine + Precorrin 2 (R03194, EC 2.1.1.107). Catalysed by uroporphyrin-III C-methyltransferase / precorrin-2 dehydrogenase / sirohydrochlorin ferrochelatase: cysG (ECED1_4032); uroporphyrin-III C-methyltransferase: hemX (ECED1_4488).
Step 7: Precorrin 2 => Sirohydrochlorin. Precorrin 2 + NAD+ <=> Sirohydrochlorin + NADH + H+ (R03947, EC 1.3.1.76). Catalysed by uroporphyrin-III C-methyltransferase / precorrin-2 dehydrogenase / sirohydrochlorin ferrochelatase: cysG.
Step 8: Sirohydrochlorin => Siroheme. Siroheme + 2 H+ <=> Fe2+ + Sirohydrochlorin (R02864, EC 4.99.1.4). Catalysed by uroporphyrin-III C-methyltransferase / precorrin-2 dehydrogenase / sirohydrochlorin ferrochelatase: cysG.

[Reaction sequence 3 (genes listed for only part of it)]
Step 1: Cob(II)yrinate a,c diamide => Adenosyl cobyrinate a,c diamide. 2 ATP + 2 Cob(II)yrinate a,c diamide + [Reduced NADPH---hemoprotein reductase] <=> 2 Triphosphate + 2 Adenosyl cobyrinate a,c diamide + [Oxidized NADPH---hemoprotein reductase] (R12184, EC 2.5.1.17). Catalysed by cob(I)alamin adenosyltransferase: btuR (ECED1_1476).
Step 2: Adenosyl cobyrinate a,c diamide => Adenosyl cobyrinate hexaamide. Reaction R05225. No gene is listed for this step.
Step 3: Adenosyl cobyrinate hexaamide => Adenosyl cobinamide. Reaction R07302. No gene is listed for this step.
Step 4: Adenosyl cobinamide => Adenosyl cobinamide phosphate. Adenosyl cobinamide + ATP <=> Adenosyl cobinamide phosphate + ADP (R05221, EC 2.7.1.156). Catalysed by adenosylcobinamide kinase / adenosylcobinamide-phosphate guanylyltransferase: cobU (ECED1_2329). Alternatively: Adenosyl cobinamide + GTP <=> Adenosyl cobinamide phosphate + GDP (R06558, EC 2.7.1.156). Catalysed by adenosylcobinamide kinase / adenosylcobinamide-phosphate guanylyltransferase: cobU.
Step 5: Adenosyl cobinamide phosphate => Adenosine-GDP-cobinamide. Adenosyl cobinamide phosphate + GTP <=> Adenosine-GDP-cobinamide + Diphosphate (R05222, EC 2.7.7.62). Catalysed by adenosylcobinamide kinase / adenosylcobinamide-phosphate guanylyltransferase: cobU.
Step 6: New starting compound: Dimethylbenzimidazole => N1-(5-Phospho-alpha-D-ribosyl)-5,6-dimethylbenzimidazole. Nicotinate D-ribonucleotide + Dimethylbenzimidazole <=> Nicotinate + N1-(5-Phospho-alpha-D-ribosyl)-5,6-dimethylbenzimidazole + H+ (R04148, EC 2.4.2.21). Catalysed by nicotinate-nucleotide--dimethylbenzimidazole phosphoribosyltransferase: cobT (ECED1_2327).
Step 7: N1-(5-Phospho-alpha-D-ribosyl)-5,6-dimethylbenzimidazole => alpha-Ribazole. N1-(5-Phospho-alpha-D-ribosyl)-5,6-dimethylbenzimidazole + H2O <=> alpha-Ribazole + Orthophosphate (R04594, EC 3.1.3.73). Catalysed by alpha-ribazole phosphatase: phpB (ECED1_0635).
Step 8: Adenosine-GDP-cobinamide + alpha-Ribazole => Cobamide coenzyme. Cobamide coenzyme + GMP <=> Adenosine-GDP-cobinamide + alpha-Ribazole (R05223, EC 2.7.8.26). Catalysed by adenosylcobinamide-GDP ribazoletransferase: cobS (ECED1_2328).

[Further reactions]
* Coproporphyrin III => Fe-coproporphyrin III. Fe-coproporphyrin III + 2 H+ <=> Coproporphyrin III + Fe2+ (R11329, EC 4.99.1.9). Catalysed by protoporphyrin/coproporphyrin ferrochelatase: hemH.
* Cob(I)yrinate a,c diamide => Adenosyl cobyrinate a,c diamide. Cob(I)yrinate a,c diamide + ATP <=> Adenosyl cobyrinate a,c diamide + Triphosphate (R05220, EC 2.5.1.17). Catalysed by cob(I)alamin adenosyltransferase: btuR.
* Uroporphyrinogen I => Coproporphyrinogen I. Uroporphyrinogen I <=> Coproporphyrinogen I + 4 CO2 (R04972, EC 4.1.1.37). Catalysed by uroporphyrinogen decarboxylase: hemE.
* Bilirubin beta-diglucuronide => D-Urobilinogen. Bilirubin beta-diglucuronide + 2 H2O + 3 Reduced acceptor <=> D-Urobilinogen + 2 D-Glucuronate + 3 Acceptor (R04979, EC 3.2.1.31). Catalysed by beta-glucuronidase: uidA (ECED1_1816).
* Heme => Heme O. Heme + H2O + trans,trans-Farnesyl diphosphate <=> Heme O + Diphosphate (R07411, EC 2.5.1.141). Catalysed by heme o synthase: cyoE (ECED1_0451).
* Cob(I)alamin => Cobamide coenzyme. ATP + Cob(I)alamin <=> Triphosphate + Cobamide coenzyme (R01492, EC 2.5.1.154, 2.5.1.17). Catalysed by ethanolamine utilization cobalamin adenosyltransferase: eutT (ECED1_2892); cob(I)alamin adenosyltransferase: btuR.
* Cobinamide => Adenosyl cobinamide. ATP + Cobinamide <=> Triphosphate + Adenosyl cobinamide (R07268, EC 2.5.1.17). Catalysed by cob(I)alamin adenosyltransferase: btuR.

The pathway described above: Porphyrin metabolism - Escherichia coli O81 ED1a (commensal)
KEGG pathway ecq00860
Class: Metabolism > Metabolism of cofactors and vitamins

[Modules complete in this genome]
* Heme biosynthesis, plants and bacteria, glutamate => heme (M00121)
* Siroheme biosynthesis, glutamyl-tRNA => siroheme (M00846)
